Glyoxylate and dicarboxylate metabolism in Ferroglobus placidus (strain DSM 10642 / AEDII12DO)
Subsystem of Path2Models BMID000000140830, a genome-scale metabolic model of Ferroglobus placidus (strain DSM 10642 / AEDII12DO). It holds 19 reactions and 35 genes.
The model assigns no subsystems; reactions are grouped by the KEGG pathway of their KEGG reaction, so a group may be only a fragment of its pathway. Arrows are two-way because the pipeline did not curate directions.

1. Acetyl-CoA:acetyl-CoA C-acetyltransferase, EC 2.3.1.16, 2.3.1.9
   CoA + acetoacetyl-CoA(4-) <-> 2 acetyl-CoA(4-)  (intracellular)
   Genes: FERP_RS04880 [Ferp_0978] or FERP_RS05020 [Ferp_1004] or FERP_RS05175 [Ferp_1036] or FERP_RS05925 [Ferp_1189] or FERP_RS09775 [Ferp_1944] or FERP_RS12245 [Ferp_2450] or FERP_RS12785 [Ferp_2554] or FERP_RS12790 [Ferp_2555]

2. acetyl-CoA:oxaloacetate C-acetyltransferase (thioester-hydrolysing), EC 2.3.3.1, 2.3.3.3, 4.1.3.7
   H2O + acetyl-CoA(4-) + oxaloacetate <-> H(+) + CoA + citrate  (intracellular)
   Genes: FERP_RS04055 [Ferp_0810] or MetaCyc_GHX0_826_MONOMER

3. citrate hydro-lyase (cis-aconitate-forming), EC 4.2.1.3, 4.2.1.4
   H2O + cis-aconitate(3-) <-> citrate  (intracellular)
   Genes: MetaCyc_GHX0_716_MONOMER

4. L-Glutamate:ammonia ligase (ADP-forming), EC 6.3.1.2
   H(+) + L-glutamine zwitterion + ADP + phosphate <-> NH4(+) + ATP + L-glutamate  (intracellular)
   Genes: glnA [Ferp_1664] or MetaCyc_GHX0_1699_MONOMER

5. L-glutamate:ferredoxin oxidoreductase (transaminating), EC 1.4.7.1
   2 H(+) + 2 reduced ferredoxin + 2-oxoglutarate + L-glutamine zwitterion <-> 2 oxidized ferredoxin + 2 L-glutamate  (intracellular)
   Genes: MetaCyc_GHX0_1700_MONOMER

6. glycine synthase, EC 1.4.4.2, 1.8.1.4, 2.1.2.10
   glycine + (6S)-5,6,7,8-tetrahydrofolate + NAD(+) <-> NADH(2-) + CO(2) + NH4(+) + (6R)-5,10-methylenetetrahydrofolate  (intracellular)
   Genes: MetaCyc_GHX0_793_MONOMER

7. Formate:NAD+ oxidoreductase, EC 1.2.1.2
   formate + NAD(+) <-> NADH(2-) + CO(2)  (intracellular)
   Genes: FERP_RS04175 [Ferp_0834] or FERP_RS05025 [Ferp_1005] or FERP_RS05030 [Ferp_1006]

8. (S)-malate:NAD+ oxidoreductase, EC 1.1.1.299, 1.1.1.37, 1.1.1.38
   H(+) + NADH(2-) + oxaloacetate <-> NAD(+) + (S)-malate  (intracellular)
   Genes: FERP_RS10055 [Ferp_2001] or MetaCyc_GHX0_2045_MONOMER

9. 5,10-Methylenetetrahydrofolate:glycine hydroxymethyltransferase, EC 2.1.2.1
   (6R)-5,10-methylenetetrahydrofolate + H2O + glycine <-> L-serine + (6S)-5,6,7,8-tetrahydrofolate  (intracellular)
   Genes: glyA [Ferp_1734] or MetaCyc_GHX0_1771_MONOMER

10. L-Serine:glyoxylate aminotransferase, EC 2.6.1.45
   L-serine + glyoxylate <-> glycine + 3-hydroxypyruvate  (intracellular)
   Genes: glyA [Ferp_1734]

11. 10-Formyltetrahydrofolate amidohydrolase, EC 3.5.1.10
   H2O + 10-formyltetrahydrofolate(2-) <-> H(+) + formate + (6S)-5,6,7,8-tetrahydrofolate  (intracellular)

12. (R)-Methylmalonyl-CoA CoA-carbonylmutase, EC 5.4.99.2
   succinyl-CoA(5-) <-> (R)-methylmalonyl-CoA(5-)  (intracellular)
   Genes: FERP_RS07880 [Ferp_1580] or FERP_RS07885 [Ferp_1581] or FERP_RS09195 [Ferp_1831] or FERP_RS09215 [Ferp_1836] or FERP_RS11650 [Ferp_2330] or FERP_RS11655 [Ferp_2331]

13. Methylmalonyl-CoA epimerase, EC 5.1.99.1
   (R)-methylmalonyl-CoA(5-) <-> (S)-methylmalonyl-CoA(5-)  (intracellular)
   Genes: mce [Ferp_1832]

14. Propanoyl-CoA:carbon-dioxide ligase (ADP-forming), EC 6.4.1.3
   H(+) + (S)-methylmalonyl-CoA(5-) + ADP + phosphate <-> ATP + bicarbonate + propionyl-CoA(4-)  (intracellular)
   Genes: FERP_RS14160 [Ferp_1835]

15. D-Ribulose 1,5-bisphosphate oxygenase, EC 4.1.1.-, 4.1.1.39
   2 H(+) + 3-phospho-D-glycerate + 2-phosphonatoglycolate(3-) <-> D-ribulose 1,5-bisphosphate(4-) + dioxygen  (intracellular)
   Genes: rbcL [Ferp_1506]

16. hydrogen-peroxide:hydrogen-peroxide oxidoreductase, EC 1.11.1.21, 1.11.1.6
   2 H2O + dioxygen <-> 2 hydrogen peroxide  (intracellular)
   Genes: MetaCyc_GHX0_2201_MONOMER

17. 2-Phosphoglycolate phosphohydrolase, EC 3.1.3.18
   H2O + 2-phosphonatoglycolate(3-) <-> glycolate + phosphate  (intracellular)
   Genes: FERP_RS00460 [Ferp_0093] or MetaCyc_GHX0_137_MONOMER

18. (2S)-ethylmalonyl-CoA epimerase, EC 5.1.99.1
   (2S)-ethylmalonyl-CoA <-> (S)-ethylmalonyl-CoA  (intracellular)
   Genes: mce [Ferp_1832]

19. (3R)-3-Hydroxybutanoyl-CoA hydro-lyase, EC 1.1.1.36, 4.2.1.55
   H2O + crotonoyl-CoA(4-) <-> (R)-3-hydroxybutanoyl-CoA(4-)  (intracellular)
   Genes: MetaCyc_GHX0_1055_MONOMER